Teichoic acid biosynthesis - Streptococcus pyogenes SSI-1 (serotype M3)
KEGG pathway sps00552
Organism: Streptococcus pyogenes SSI-1 (serotype M3) (Prokaryotes > Bacteria > Bacilli > Streptococcus)
The steps and any description are KEGG's general ones. This genome's genes are matched to them by orthology.
Class: Metabolism > Glycan biosynthesis and metabolism

[Reactions]
  di-trans,poly-cis-Undecaprenyl diphosphate => di-trans,poly-cis-Undecaprenyl phosphate. di-trans,poly-cis-Undecaprenyl diphosphate + H2O <=> di-trans,poly-cis-Undecaprenyl phosphate + Orthophosphate (R05627, EC 3.6.1.27). Catalysed by undecaprenyl-diphosphatase: SPs0211.
  D-Alanine + (DAG)1 (Glc)2 (GlcNAc)1 (Gro)2 (*)1 (P)2 => (Ala)1 (DAG)1 (Glc)2 (GlcNAc)1 (Gro)2 (*)1 (P)2. ATP + D-Alanine + G13185 <=> AMP + Diphosphate + G13186 (R12812, EC 6.1.1.13). Catalysed by D-alanine--poly(phosphoribitol) ligase subunit 1: SPs0864; membrane protein involved in D-alanine export: SPs0865; D-alanine transfer protein: SPs0867; D-alanine--poly(phosphoribitol) ligase subunit 2: SPs0866.
  D-Alanine + (DAG)1 (Gal)2 (Glc)1 (Gro)2 (*)1 (P)2 => (Ala)1 (DAG)1 (Gal)2 (Glc)1 (Gro)2 (*)1 (P)2. ATP + D-Alanine + G13192 <=> AMP + Diphosphate + G13193 (R12904, EC 6.1.1.13). Catalysed by D-alanine--poly(phosphoribitol) ligase subunit 1: SPs0864; membrane protein involved in D-alanine export: SPs0865; D-alanine transfer protein: SPs0867; D-alanine--poly(phosphoribitol) ligase subunit 2: SPs0866.
  UDP-N-acetyl-D-glucosamine + di-trans,poly-cis-Undecaprenyl phosphate => N-Acetyl-alpha-D-glucosaminyl-diphospho-ditrans,octacis-undecaprenol. UDP-N-acetyl-D-glucosamine + di-trans,poly-cis-Undecaprenyl phosphate <=> N-Acetyl-alpha-D-glucosaminyl-diphospho-ditrans,octacis-undecaprenol + UMP (R12859, EC 2.7.8.33). Catalysed by UDP-GlcNAc:undecaprenyl-phosphate/decaprenyl-phosphate GlcNAc-1-phosphate transferase: SPs0213.
  D-Alanine + alpha-Glycosylated WTA => (Ala)1 (Glc)1 (GlcNAc)1 (Gro)2 (ManNAc)1 (*)1 (P)2 (PP-Und)1. ATP + D-Alanine + alpha-Glycosylated WTA <=> AMP + Diphosphate + G13180 (R12863, EC 6.1.1.13). Catalysed by D-alanine--poly(phosphoribitol) ligase subunit 1: SPs0864; membrane protein involved in D-alanine export: SPs0865; D-alanine transfer protein: SPs0867; D-alanine--poly(phosphoribitol) ligase subunit 2: SPs0866.
  D-Alanine + beta-Glycosylated WTA => (Ala)1 (Glc)1 (GlcNAc)1 (Gro)1 (ManNAc)1 (Rib-ol)2 (*)1 (P)3 (PP-Und)1. ATP + D-Alanine + beta-Glycosylated WTA <=> AMP + Diphosphate + G13171 (R12867, EC 6.1.1.13). Catalysed by D-alanine--poly(phosphoribitol) ligase subunit 1: SPs0864; membrane protein involved in D-alanine export: SPs0865; D-alanine transfer protein: SPs0867; D-alanine--poly(phosphoribitol) ligase subunit 2: SPs0866.
  D-Alanine + alpha-O-GlcNAcylated WTA => (Ala)1 (GlcNAc)2 (Gro)2 (ManNAc)1 (Rib-ol)1 (*)1 (P)3 (PP-Und)1. ATP + D-Alanine + alpha-O-GlcNAcylated WTA <=> AMP + Diphosphate + G13175 (R12871, EC 6.1.1.13). Catalysed by D-alanine--poly(phosphoribitol) ligase subunit 1: SPs0864; membrane protein involved in D-alanine export: SPs0865; D-alanine transfer protein: SPs0867; D-alanine--poly(phosphoribitol) ligase subunit 2: SPs0866.
  D-Alanine + beta-O-GlcNAcylated WTA => (Ala)1 (GlcNAc)2 (Gro)2 (ManNAc)1 (Rib-ol)1 (*)1 (P)3 (PP-Und)1. ATP + D-Alanine + beta-O-GlcNAcylated WTA <=> AMP + Diphosphate + G13177 (R12873, EC 6.1.1.13). Catalysed by D-alanine--poly(phosphoribitol) ligase subunit 1: SPs0864; membrane protein involved in D-alanine export: SPs0865; D-alanine transfer protein: SPs0867; D-alanine--poly(phosphoribitol) ligase subunit 2: SPs0866.
  D-Alanine + (GlcNAc)2 (Gro)2 (ManNAc)1 (Rib-ol)1 (*)1 (P)3 (PP-Und)1 => (Ala)1 (GlcNAc)2 (Gro)2 (ManNAc)1 (Rib-ol)1 (*)1 (P)3 (PP-Und)1. ATP + D-Alanine + G13178 <=> AMP + Diphosphate + G13179 (R12875, EC 6.1.1.13). Catalysed by D-alanine--poly(phosphoribitol) ligase subunit 1: SPs0864; membrane protein involved in D-alanine export: SPs0865; D-alanine transfer protein: SPs0867; D-alanine--poly(phosphoribitol) ligase subunit 2: SPs0866.
  Phosphatidylglycerol + Glc2-DAG => GroP-Glc2DAG. Phosphatidylglycerol + Glc2-DAG <=> 1,2-Diacyl-sn-glycerol + GroP-Glc2DAG (R12900, EC 2.7.8.20). Catalysed by lipoteichoic acid synthase: SPs1313.
  Phosphatidylglycerol + GroP-Glc2DAG => Polyglycerolphosphate lipoteichoic acid. n Phosphatidylglycerol + GroP-Glc2DAG <=> n 1,2-Diacyl-sn-glycerol + Polyglycerolphosphate lipoteichoic acid (R12901). Catalysed by lipoteichoic acid synthase: SPs1313.
  UDP-D-glucose + 1,2-Diacyl-sn-glycerol => alpha-Glc-DAG. UDP-D-glucose + 1,2-Diacyl-sn-glycerol <=> UDP + alpha-Glc-DAG (R12902, EC 2.4.1.337). Catalysed by 1,2-diacylglycerol 3-alpha-glucosyltransferase: SPs1489.
  Phosphatidylglycerol + GroP-Gal-Glc-DAG => Polyglycerolphosphate lipoteichoic acid. n Phosphatidylglycerol + GroP-Gal-Glc-DAG <=> n 1,2-Diacyl-sn-glycerol + Polyglycerolphosphate lipoteichoic acid (R12813). Catalysed by lipoteichoic acid synthase: SPs1313.

[Other genes on the map]
  SPs0361: putative transcription regulator [K01005; EC 2.7.8.-]
  SPs0835: putative PBP 5 synthesis repressor [K01005; EC 2.7.8.-]
